Klebsiella_pneumoniae_MGH_78578_SEED_model (yw595/SEED): Macromolecule biosynthesis
Organism: Klebsiella pneumoniae subsp. pneumoniae MGH 78578
3 reactions and 80 genes.

1. Protein biosynthesis (rxn13782)
   => Protein biosynthesis  (cytosol)
   Genes: (peg.506 and peg.3768 and peg.3769 and peg.487 and peg.4017 and peg.4018 and peg.979 and peg.3797 and peg.695 and peg.186 and peg.5229 and peg.4609 and peg.4611 and peg.4613 and peg.1987 and peg.205 and peg.3727 and peg.2396 and peg.4147 and peg.1104 and peg.942 and peg.212 and peg.4273 and peg.20 and peg.2564 and peg.3963 and peg.3964 and peg.2191 and peg.2192 and peg.2193 and peg.2194 and peg.2196 and peg.4385 and peg.4386 and peg.4387 and peg.3029 and peg.2851 and peg.2760 and peg.4678 and peg.3673 and peg.3674 and peg.3618 and peg.18 and peg.2934 and peg.2403 and peg.2937 and peg.3639 and peg.3640) or (peg.3324 and peg.3768 and peg.3769 and peg.487 and peg.4017 and peg.4018 and peg.979 and peg.3797 and peg.695 and peg.186 and peg.5229 and peg.4609 and peg.4611 and peg.4613 and peg.1987 and peg.205 and peg.3727 and peg.2396 and peg.4147 and peg.1104 and peg.942 and peg.212 and peg.4273 and peg.20 and peg.2564 and peg.3963 and peg.3964 and peg.2191 and peg.2192 and peg.2193 and peg.2194 and peg.2196 and peg.4385 and peg.4386 and peg.4387 and peg.3029 and peg.2851 and peg.2760 and peg.4678 and peg.3673 and peg.3674 and peg.3618 and peg.18 and peg.2934 and peg.2403 and peg.2937 and peg.3639 and peg.3640) or (peg.506 and peg.3768 and peg.3769 and peg.487 and peg.4017 and peg.4018 and peg.979 and peg.4763 and peg.695 and peg.186 and peg.5229 and peg.4609 and peg.4611 and peg.4613 and peg.1987 and peg.205 and peg.3727 and peg.2396 and peg.4147 and peg.1104 and peg.942 and peg.212 and peg.4273 and peg.20 and peg.2564 and peg.3963 and peg.3964 and peg.2191 and peg.2192 and peg.2193 and peg.2194 and peg.2196 and peg.4385 and peg.4386 and peg.4387 and peg.3029 and peg.2851 and peg.2760 and peg.4678 and peg.3673 and peg.3674 and peg.3618 and peg.18 and peg.2934 and peg.2403 and peg.2937 and peg.3639 and peg.3640) or (peg.3324 and peg.3768 and peg.3769 and peg.487 and peg.4017 and peg.4018 and peg.979 and peg.4763 and peg.695 and peg.186 and peg.5229 and peg.4609 and peg.4611 and peg.4613 and peg.1987 and peg.205 and peg.3727 and peg.2396 and peg.4147 and peg.1104 and peg.942 and peg.212 and peg.4273 and peg.20 and peg.2564 and peg.3963 and peg.3964 and peg.2191 and peg.2192 and peg.2193 and peg.2194 and peg.2196 and peg.4385 and peg.4386 and peg.4387 and peg.3029 and peg.2851 and peg.2760 and peg.4678 and peg.3673 and peg.3674 and peg.3618 and peg.18 and peg.2934 and peg.2403 and peg.2937 and peg.3639 and peg.3640)

2. DNA replication (rxn13783)
   => DNA replication  (cytosol)
   Genes: (peg.201 and peg.4272 and peg.693 and peg.1293 and peg.4345 and peg.3441 and peg.1114 and peg.457 and peg.2764 and peg.2645 and peg.3480 and peg.5094 and peg.4143 and peg.4145 and peg.4146 and peg.3449) or (peg.201 and peg.4272 and peg.693 and peg.1293 and peg.4345 and peg.3441 and peg.1114 and peg.457 and peg.2764 and peg.2645 and peg.4155 and peg.5094 and peg.4143 and peg.4145 and peg.4146 and peg.3449) or (peg.201 and peg.4272 and peg.693 and peg.1293 and peg.4345 and peg.3441 and peg.1114 and peg.457 and peg.2764 and peg.2645 and peg.3480 and peg.4990 and peg.4143 and peg.4145 and peg.4146 and peg.3449) or (peg.201 and peg.4272 and peg.693 and peg.1293 and peg.4345 and peg.3441 and peg.1114 and peg.457 and peg.2764 and peg.2645 and peg.4155 and peg.4990 and peg.4143 and peg.4145 and peg.4146 and peg.3449) or (peg.201 and peg.4272 and peg.693 and peg.1293 and peg.4345 and peg.3441 and peg.1114 and peg.457 and peg.2764 and peg.2645 and peg.3480 and peg.4464 and peg.4143 and peg.4145 and peg.4146 and peg.3449) or (peg.201 and peg.4272 and peg.693 and peg.1293 and peg.4345 and peg.3441 and peg.1114 and peg.457 and peg.2764 and peg.2645 and peg.4155 and peg.4464 and peg.4143 and peg.4145 and peg.4146 and peg.3449)

3. RNA transcription (rxn13784)
   => RNA transcription  (cytosol)
   Genes: peg.3481 and peg.4388 and peg.4389 and peg.1159 and peg.2935 and peg.2900 and peg.3622 and peg.3466 and peg.4148 and peg.3734 and peg.3990

Genes: peg.506, peg.3768, peg.3769, peg.487, peg.4017, peg.4018, peg.979, peg.3797, peg.695, peg.186, peg.5229, peg.4609, peg.4611, peg.4613, peg.1987, peg.205, peg.3727, peg.2396, peg.4147, peg.1104, peg.942, peg.212, peg.4273, peg.20, peg.2564, peg.3963, peg.3964, peg.2191, peg.2192, peg.2193, peg.2194, peg.2196, peg.4385, peg.4386, peg.4387, peg.3029, peg.2851, peg.2760, peg.4678, peg.3673, peg.3674, peg.3618, peg.18, peg.2934, peg.2403, peg.2937, peg.3639, peg.3640, peg.3324, peg.4763, peg.201, peg.4272, peg.693, peg.1293, peg.4345, peg.3441, peg.1114, peg.457, peg.2764, peg.2645, peg.3480, peg.5094, peg.4143, peg.4145, peg.4146, peg.3449, peg.4155, peg.4990, peg.4464, peg.3481, peg.4388, peg.4389, peg.1159, peg.2935, peg.2900, peg.3622, peg.3466, peg.4148, peg.3734, peg.3990